A KEGG organism pathway
Organism: Ferruginibacter albus (Prokaryotes > Bacteria > Bacteroidota > Ferruginibacter)
Derived from the reference map by orthology, which does not show that the pathway is active here.

## Reaction sequence 1
(1) beta-D-Glucose 6-phosphate <=> D-Glucono-1,5-lactone 6-phosphate. beta-D-Glucose 6-phosphate + NADP+ <=> D-Glucono-1,5-lactone 6-phosphate + NADPH + H+ (R02736, EC 1.1.1.363, 1.1.1.49). Catalysed by glucose-6-phosphate 1-dehydrogenase: zwf (K9M53_00615). Alternatively: beta-D-Glucose 6-phosphate + NAD+ <=> D-Glucono-1,5-lactone 6-phosphate + NADH + H+ (R10907, EC 1.1.1.363). Catalysed by glucose-6-phosphate 1-dehydrogenase: zwf.
(2) D-Glucono-1,5-lactone 6-phosphate <=> 6-Phospho-D-gluconate. D-Glucono-1,5-lactone 6-phosphate + H2O <=> 6-Phospho-D-gluconate (R02035, EC 3.1.1.31). Catalysed by 6-phosphogluconolactonase: pgl (K9M53_00610).
(3) 6-Phospho-D-gluconate <=> D-Ribulose 5-phosphate. 6-Phospho-D-gluconate + NADP+ <=> D-Ribulose 5-phosphate + CO2 + NADPH + H+ (R01528, EC 1.1.1.44). Catalysed by 6-phosphogluconate dehydrogenase: gndA (K9M53_00620). Alternatively: 6-Phospho-D-gluconate + NAD+ <=> D-Ribulose 5-phosphate + CO2 + NADH + H+ (R10221, EC 1.1.1.343). Catalysed by 6-phosphogluconate dehydrogenase: gndA.
(4) D-Ribulose 5-phosphate <=> D-Xylulose 5-phosphate (R01529, EC 5.1.3.1). Catalysed by ribulose-phosphate 3-epimerase: rpe (K9M53_04310).
(5) From the product of step 3: D-Ribulose 5-phosphate <=> D-Ribose 5-phosphate. D-Ribose 5-phosphate <=> D-Ribulose 5-phosphate (R01056, EC 5.3.1.6). Catalysed by ribose 5-phosphate isomerase B: rpiB (K9M53_00630), rpiB (K9M53_15170).
(6) D-Ribose 5-phosphate + D-Xylulose 5-phosphate <=> Sedoheptulose 7-phosphate + D-Glyceraldehyde 3-phosphate. Sedoheptulose 7-phosphate + D-Glyceraldehyde 3-phosphate <=> D-Ribose 5-phosphate + D-Xylulose 5-phosphate (R01641, EC 2.2.1.1). Catalysed by transketolase: K9M53_01375, K9M53_13120, K9M53_13125, K9M53_14620.
(7) Sedoheptulose 7-phosphate + D-Glyceraldehyde 3-phosphate <=> D-Erythrose 4-phosphate + D-Fructose 6-phosphate (R08575, EC 2.2.1.2). Catalysed by transaldolase: fsa (K9M53_09350), K9M53_12220.
(8) D-Erythrose 4-phosphate + D-Xylulose 5-phosphate <=> D-Fructose 6-phosphate + D-Glyceraldehyde 3-phosphate. D-Fructose 6-phosphate + D-Glyceraldehyde 3-phosphate <=> D-Erythrose 4-phosphate + D-Xylulose 5-phosphate (R01067, EC 2.2.1.1). Catalysed by transketolase: K9M53_01375, K9M53_13120, K9M53_13125, K9M53_14620.
(9) D-Fructose 6-phosphate <=> alpha-D-Glucose 6-phosphate. alpha-D-Glucose 6-phosphate <=> D-Fructose 6-phosphate (R13199, EC 5.3.1.9). Catalysed by glucose-6-phosphate isomerase: pgi (K9M53_08990).
(10) alpha-D-Glucose 6-phosphate <=> beta-D-Glucose 6-phosphate (R02739, EC 5.1.3.15, 5.3.1.9). Catalysed by glucose-6-phosphate 1-epimerase: K9M53_08170; glucose-6-phosphate isomerase: pgi.

## Reaction sequence 2
(1) D-Galacturonate <=> D-Tagaturonate (R01983, EC 5.3.1.12). Catalysed by glucuronate isomerase: uxaC (K9M53_08355).
(2) D-Tagaturonate <=> D-Altronate. D-Altronate + NAD+ <=> D-Tagaturonate + NADH + H+ (R02555, EC 1.1.1.58). Catalysed by tagaturonate reductase: K9M53_08345.
(3) D-Altronate <=> 2-Dehydro-3-deoxy-D-gluconate. D-Altronate <=> 2-Dehydro-3-deoxy-D-gluconate + H2O (R01540, EC 4.2.1.7). Catalysed by altronate hydrolase: K9M53_08350.
(4) 2-Dehydro-3-deoxy-D-gluconate <=> 2-Dehydro-3-deoxy-6-phospho-D-gluconate. ATP + 2-Dehydro-3-deoxy-D-gluconate <=> ADP + 2-Dehydro-3-deoxy-6-phospho-D-gluconate (R01541, EC 2.7.1.45). Catalysed by 2-dehydro-3-deoxygluconokinase: K9M53_07345, K9M53_08375.
(5) 2-Dehydro-3-deoxy-6-phospho-D-gluconate <=> Pyruvate + D-Glyceraldehyde 3-phosphate. 2-Dehydro-3-deoxy-6-phospho-D-gluconate <=> D-Glyceraldehyde 3-phosphate + Pyruvate (R05605, EC 4.1.2.14). Catalysed by 2-dehydro-3-deoxyphosphogluconate aldolase / (4S)-4-hydroxy-2-oxoglutarate aldolase: eda (K9M53_07350).

## Reaction sequence 3
(1) Phosphoenolpyruvate + CO2 <=> Oxaloacetate. Orthophosphate + Oxaloacetate <=> H2O + Phosphoenolpyruvate + CO2 (R00345, EC 4.1.1.31). Catalysed by phosphoenolpyruvate carboxylase: K9M53_04895.
(2) Oxaloacetate <=> (S)-Malate. (S)-Malate + NAD+ <=> Oxaloacetate + NADH + H+ (R00342, EC 1.1.1.37). Catalysed by malate dehydrogenase: K9M53_09870.

## Reaction sequence 4 (genes listed for only part of it)
(1) CO2 + D-Ribulose 1,5-bisphosphate <=> 3-Phospho-D-glycerate. Reaction R00024. No gene is listed for this step.
(2) 3-Phospho-D-glycerate <=> 3-Phospho-D-glyceroyl phosphate. ATP + 3-Phospho-D-glycerate <=> ADP + 3-Phospho-D-glyceroyl phosphate (R01512, EC 2.7.2.3). Catalysed by phosphoglycerate kinase: K9M53_03220.
(3) 3-Phospho-D-glyceroyl phosphate <=> D-Glyceraldehyde 3-phosphate. D-Glyceraldehyde 3-phosphate + Orthophosphate + NAD+ <=> 3-Phospho-D-glyceroyl phosphate + NADH + H+ (R01061, EC 1.2.1.12). Catalysed by glyceraldehyde 3-phosphate dehydrogenase (phosphorylating): gap (K9M53_03225).
(4) D-Glyceraldehyde 3-phosphate <=> Glycerone phosphate (R01015, EC 5.3.1.1). Catalysed by triosephosphate isomerase (TIM): tpiA (K9M53_11225).
(5) D-Glyceraldehyde 3-phosphate + Glycerone phosphate <=> D-Fructose 1,6-bisphosphate. D-Fructose 1,6-bisphosphate <=> Glycerone phosphate + D-Glyceraldehyde 3-phosphate (R01068, EC 4.1.2.13). Catalysed by fructose-bisphosphate aldolase, class II: fbaA (K9M53_06730).
(6) D-Fructose 1,6-bisphosphate <=> D-Fructose 6-phosphate. D-Fructose 1,6-bisphosphate + H2O <=> D-Fructose 6-phosphate + Orthophosphate (R00762, EC 3.1.3.11). Catalysed by fructose-1,6-bisphosphatase I: fbp (K9M53_12355).
(7) D-Fructose 6-phosphate + D-Glyceraldehyde 3-phosphate <=> D-Erythrose 4-phosphate + D-Xylulose 5-phosphate. Reaction R01067 (K9M53_01375, K9M53_13120, K9M53_13125, K9M53_14620), as in step 8 of reaction sequence 1.
(8) D-Erythrose 4-phosphate + Glycerone phosphate <=> Sedoheptulose 1,7-bisphosphate. Sedoheptulose 1,7-bisphosphate <=> Glycerone phosphate + D-Erythrose 4-phosphate (R01829, EC 4.1.2.13). Catalysed by fructose-bisphosphate aldolase, class II: fbaA.
(9) From the product of step 7: D-Erythrose 4-phosphate + D-Fructose 6-phosphate <=> Sedoheptulose 7-phosphate + D-Glyceraldehyde 3-phosphate. Reaction R08575 (fsa, K9M53_12220), as in step 7 of reaction sequence 1.
(10) From the product of step 8: Sedoheptulose 1,7-bisphosphate <=> Sedoheptulose 7-phosphate. Reaction R01845. No gene is listed for this step.
(11) Sedoheptulose 7-phosphate + D-Glyceraldehyde 3-phosphate <=> D-Ribose 5-phosphate + D-Xylulose 5-phosphate. Reaction R01641 (K9M53_01375, K9M53_13120, K9M53_13125, K9M53_14620), as in step 6 of reaction sequence 1.
(12) D-Ribose 5-phosphate <=> D-Ribulose 5-phosphate. Reaction R01056 (rpiB), as in step 5 of reaction sequence 1.
(13) From the product of step 11: D-Xylulose 5-phosphate <=> D-Ribulose 5-phosphate. Reaction R01529 (rpe), as in step 4 of reaction sequence 1.
(14) D-Ribulose 5-phosphate <=> D-Ribulose 1,5-bisphosphate. Reaction R01523. No gene is listed for this step.

## Reaction sequence 5 (genes listed for only part of it)
(1) Acetyl-CoA <=> Pyruvate. 2 Reduced ferredoxin + Acetyl-CoA + CO2 + 2 H+ <=> 2 Oxidized ferredoxin + Pyruvate + CoA (R01196, EC 1.2.7.11). Catalysed by 2-oxoglutarate/2-oxoacid ferredoxin oxidoreductase subunit alpha: K9M53_01165; 2-oxoglutarate/2-oxoacid ferredoxin oxidoreductase subunit beta: K9M53_14650.
(2) Pyruvate <=> Phosphoenolpyruvate. Reaction R00199 or R00206. No gene is listed for this step.
(3) Phosphoenolpyruvate <=> Oxaloacetate. Reaction R00345 (K9M53_04895), as in step 1 of reaction sequence 3.
(4) Oxaloacetate <=> (S)-Malate. Reaction R00342 (K9M53_09870), as in step 2 of reaction sequence 3.
(5) (S)-Malate <=> Fumarate. (S)-Malate <=> Fumarate + H2O (R01082, EC 4.2.1.2). Catalysed by fumarate hydratase, class II: fumC (K9M53_03035).
(6) Fumarate <=> Succinate. Quinone + Succinate <=> Hydroquinone + Fumarate (R02164, EC 1.3.5.1). Catalysed by succinate dehydrogenase flavoprotein subunit: K9M53_07400; succinate dehydrogenase iron-sulfur subunit: K9M53_07410; succinate dehydrogenase cytochrome b subunit: K9M53_07395.
(7) Succinate <=> Succinyl-CoA. ATP + Succinate + CoA <=> ADP + Orthophosphate + Succinyl-CoA (R00405, EC 6.2.1.5). Catalysed by succinyl-CoA synthetase alpha subunit: sucD (K9M53_03120); succinyl-CoA synthetase beta subunit: sucC (K9M53_12270).
(8) Succinyl-CoA <=> 2-Oxoglutarate. 2 Reduced ferredoxin + Succinyl-CoA + CO2 + 2 H+ <=> 2 Oxidized ferredoxin + 2-Oxoglutarate + CoA (R01197, EC 1.2.7.11, 1.2.7.3). Catalysed by 2-oxoglutarate/2-oxoacid ferredoxin oxidoreductase subunit alpha: K9M53_01165; 2-oxoglutarate/2-oxoacid ferredoxin oxidoreductase subunit beta: K9M53_14650.
(9) 2-Oxoglutarate <=> Isocitrate. Isocitrate + NADP+ <=> 2-Oxoglutarate + CO2 + NADPH + H+ (R00267, EC 1.1.1.42). Catalysed by isocitrate dehydrogenase: icd (K9M53_01975), K9M53_02055.
(10) Isocitrate <=> cis-Aconitate. Isocitrate <=> cis-Aconitate + H2O (R01900, EC 4.2.1.3). Catalysed by aconitate hydratase A / 2-methylisocitrate dehydratase: K9M53_12240.
(11) cis-Aconitate <=> Citrate. Citrate <=> cis-Aconitate + H2O (R01325, EC 4.2.1.3). Catalysed by aconitate hydratase A / 2-methylisocitrate dehydratase: K9M53_12240.
(12) Citrate <=> (3S)-Citryl-CoA. Reaction R01322. No gene is listed for this step.
(13) (3S)-Citryl-CoA <=> Oxaloacetate + Acetyl-CoA. Reaction R00354. No gene is listed for this step.

## Reaction sequence 6 (genes listed for only part of it)
(1) Phosphoenolpyruvate <=> (2R)-O-Phospho-3-sulfolactate. (2R)-O-Phospho-3-sulfolactate <=> Sulfite + Phosphoenolpyruvate (R07476, EC 4.4.1.19). Catalysed by phosphosulfolactate synthase: K9M53_02595.
(2) (2R)-O-Phospho-3-sulfolactate <=> (2R)-3-Sulfolactate. (2R)-O-Phospho-3-sulfolactate + H2O <=> (2R)-3-Sulfolactate + Orthophosphate (R05789, EC 3.1.3.71). Catalysed by 2-phosphosulfolactate phosphatase: K9M53_00130.
(3) (2R)-3-Sulfolactate <=> 3-Sulfopyruvate. (2R)-3-Sulfolactate + NAD+ <=> 3-Sulfopyruvate + NADH + H+ (R07136, EC 1.1.1.337, 1.1.1.37). Catalysed by malate dehydrogenase: K9M53_09870; L-2-hydroxycarboxylate dehydrogenase (NAD+): K9M53_13855.
(4) 3-Sulfopyruvate <=> Sulfoacetaldehyde. Reaction R05774. No gene is listed for this step.
(5) Sulfoacetaldehyde <=> Coenzyme M. Reaction R09153. No gene is listed for this step.

## Reaction sequence 7 (genes listed for only part of it)
(1) Sulfate <=> Adenylyl sulfate. ATP + Sulfate <=> Diphosphate + Adenylyl sulfate (R00529, EC 2.7.7.4). Catalysed by sulfate adenylyltransferase subunit 1: K9M53_04705; sulfate adenylyltransferase subunit 2: cysD (K9M53_04700).
(2) Adenylyl sulfate <=> 3'-Phosphoadenylyl sulfate. Reaction R00509. No gene is listed for this step.
(3) 3'-Phosphoadenylyl sulfate <=> Sulfite. Thioredoxin + 3'-Phosphoadenylyl sulfate <=> Thioredoxin disulfide + Sulfite + Adenosine 3',5'-bisphosphate (R02021, EC 1.8.4.8). Catalysed by phosphoadenosine phosphosulfate reductase: K9M53_04695.
(4) Sulfite <=> Hydrogen sulfide. Hydrogen sulfide + 3 NADP+ + 3 H2O <=> Sulfite + 3 NADPH + 3 H+ (R00858, EC 1.8.1.2). Catalysed by sulfite reductase (NADPH) flavoprotein alpha-component: K9M53_04725; sulfite reductase (NADPH) hemoprotein beta-component: K9M53_04730.

## Further reactions
  Acetyl-CoA <=> Malonyl-CoA. ATP + Acetyl-CoA + HCO3- <=> ADP + Orthophosphate + Malonyl-CoA (R00742, EC 6.4.1.2). Catalysed by acetyl-CoA carboxylase, biotin carboxylase subunit: accC (K9M53_09805); acetyl-CoA carboxylase carboxyl transferase subunit alpha: K9M53_09505; acetyl-CoA carboxylase carboxyl transferase subunit beta: accD (K9M53_06725); acetyl-CoA carboxylase biotin carboxyl carrier protein: accB (K9M53_09810).
  (S)-Methylmalonyl-CoA <=> (R)-Methylmalonyl-CoA. (R)-Methylmalonyl-CoA <=> (S)-Methylmalonyl-CoA (R02765, EC 5.1.99.1). Catalysed by methylmalonyl-CoA/ethylmalonyl-CoA epimerase: mce (K9M53_13875).
  (R)-Methylmalonyl-CoA <=> Succinyl-CoA (R00833, EC 5.4.99.2). Catalysed by methylmalonyl-CoA mutase, N-terminal domain: K9M53_09700; methylmalonyl-CoA mutase, C-terminal domain: K9M53_03465.
  (S)-3-Hydroxybutanoyl-CoA <=> Acetoacetyl-CoA. (S)-3-Hydroxybutanoyl-CoA + NAD+ <=> Acetoacetyl-CoA + NADH + H+ (R01975, EC 1.1.1.35). Catalysed by 3-hydroxyacyl-CoA dehydrogenase: K9M53_02445.
  Acetoacetyl-CoA <=> Acetyl-CoA. 2 Acetyl-CoA <=> CoA + Acetoacetyl-CoA (R00238, EC 2.3.1.16, 2.3.1.9). Catalysed by acetyl-CoA C-acetyltransferase: K9M53_06265; acetyl-CoA acyltransferase: K9M53_02230.
  (2S)-Ethylmalonyl-CoA <=> (2R)-Ethylmalonyl-CoA (R09979, EC 5.1.99.1). Catalysed by methylmalonyl-CoA/ethylmalonyl-CoA epimerase: mce.
  Oxaloacetate + Acetyl-CoA <=> Citrate. Citrate + CoA <=> Acetyl-CoA + H2O + Oxaloacetate (R00351, EC 2.3.3.1). Catalysed by citrate synthase: K9M53_12920.
  Isocitrate <=> Oxalosuccinate. Isocitrate + NADP+ <=> Oxalosuccinate + NADPH + H+ (R01899, EC 1.1.1.42). Catalysed by isocitrate dehydrogenase: icd, K9M53_02055.
  Oxalosuccinate <=> 2-Oxoglutarate. Oxalosuccinate <=> 2-Oxoglutarate + CO2 (R00268, EC 1.1.1.42). Catalysed by isocitrate dehydrogenase: icd, K9M53_02055.
  2-Oxoglutarate <=> L-Glutamate. L-Glutamate + NADP+ + H2O <=> 2-Oxoglutarate + Ammonia + NADPH + H+ (R00248, EC 1.4.1.13, 1.4.1.3). Catalysed by glutamate dehydrogenase (NAD(P)+): K9M53_02330; glutamate synthase (NADPH) large chain: gltB (K9M53_04865); glutamate synthase (NADPH) small chain: K9M53_04870.
  Glutaryl-CoA <=> Crotonoyl-CoA. Glutaryl-CoA + Electron-transferring flavoprotein <=> Crotonoyl-CoA + Reduced electron-transferring flavoprotein + CO2 (R02488, EC 1.3.8.6). Catalysed by glutaryl-CoA dehydrogenase: K9M53_01905.
  L-2-Aminoadipate 6-semialdehyde <=> L-2-Aminoadipate (R13037). Catalysed by L-aminoadipate-semialdehyde dehydrogenase: K9M53_06430.
  Glycine <=> L-Serine. 5,10-Methylenetetrahydrofolate + Glycine + H2O <=> Tetrahydrofolate + L-Serine (R00945, EC 2.1.2.1). Catalysed by glycine hydroxymethyltransferase: K9M53_02510.
  2-Phospho-D-glycerate <=> Phosphoenolpyruvate. 2-Phospho-D-glycerate <=> Phosphoenolpyruvate + H2O (R00658, EC 4.2.1.11). Catalysed by enolase 1/2/3: eno (K9M53_01495).
  (3S)-3-Hydroxyadipyl-CoA <=> 3-Oxoadipyl-CoA. (3S)-3-Hydroxyadipyl-CoA + NAD+ <=> 3-Oxoadipyl-CoA + NADH + H+ (R06941, EC 1.1.1.157). Catalysed by 3-hydroxybutyryl-CoA dehydrogenase: K9M53_01900.
  3-Oxoadipyl-CoA <=> Succinyl-CoA. Succinyl-CoA + Acetyl-CoA <=> CoA + 3-Oxoadipyl-CoA (R00829, EC 2.3.1.16). Catalysed by acetyl-CoA acyltransferase: K9M53_02230.
  Acetate <=> Acetyl-CoA. ATP + Acetate + CoA <=> AMP + Diphosphate + Acetyl-CoA (R00235, EC 6.2.1.1). Catalysed by acetyl-CoA synthetase: acs (K9M53_15105).
  10-Formyltetrahydrofolate <=> 5,10-Methenyltetrahydrofolate. 5,10-Methenyltetrahydrofolate + H2O <=> 10-Formyltetrahydrofolate + H+ (R01655, EC 3.5.4.9). Catalysed by methylenetetrahydrofolate dehydrogenase (NADP+) / methenyltetrahydrofolate cyclohydrolase: K9M53_14225.
  5,10-Methenyltetrahydrofolate <=> 5,10-Methylenetetrahydrofolate. 5,10-Methylenetetrahydrofolate + NADP+ <=> 5,10-Methenyltetrahydrofolate + NADPH (R01220, EC 1.5.1.5). Catalysed by methylenetetrahydrofolate dehydrogenase (NADP+) / methenyltetrahydrofolate cyclohydrolase: K9M53_14225.
  5,10-Methylenetetrahydrofolate <=> 5-Methyltetrahydrofolate. 5-Methyltetrahydrofolate + NAD+ <=> 5,10-Methylenetetrahydrofolate + NADH + H+ (R07168, EC 1.5.1.54). Catalysed by methylenetetrahydrofolate reductase (NADH): metF (K9M53_15645).
  L-Aspartate <=> 4-Phospho-L-aspartate. ATP + L-Aspartate <=> ADP + 4-Phospho-L-aspartate (R00480, EC 2.7.2.4). Catalysed by aspartate kinase: K9M53_02080, K9M53_12360; bifunctional aspartokinase / homoserine dehydrogenase 1: thrA (K9M53_04900).
  4-Phospho-L-aspartate <=> L-Aspartate 4-semialdehyde. L-Aspartate 4-semialdehyde + Orthophosphate + NADP+ <=> 4-Phospho-L-aspartate + NADPH + H+ (R02291, EC 1.2.1.11). Catalysed by aspartate-semialdehyde dehydrogenase: K9M53_01110.
  D-Fructose 6-phosphate <=> D-Fructose 1,6-bisphosphate. ATP + D-Fructose 6-phosphate <=> ADP + D-Fructose 1,6-bisphosphate (R00756, EC 2.7.1.11). Catalysed by 6-phosphofructokinase 1: pfkA (K9M53_05585).
  Oxaloacetate <=> Phosphoenolpyruvate. ATP + Oxaloacetate <=> ADP + Phosphoenolpyruvate + CO2 (R00341, EC 4.1.1.49). Catalysed by phosphoenolpyruvate carboxykinase (ATP): pckA (K9M53_03775).
  (S)-Malate <=> Pyruvate + CO2. (S)-Malate + NADP+ <=> Pyruvate + CO2 + NADPH + H+ (R00216, EC 1.1.1.40). Catalysed by malate dehydrogenase (oxaloacetate-decarboxylating)(NADP+): K9M53_03740.
  (Z)-But-2-ene-1,2,3-tricarboxylate <=> (2S,3R)-3-Hydroxybutane-1,2,3-tricarboxylate. (2S,3R)-3-Hydroxybutane-1,2,3-tricarboxylate <=> (Z)-But-2-ene-1,2,3-tricarboxylate + H2O (R04425, EC 4.2.1.99). Catalysed by aconitate hydratase A / 2-methylisocitrate dehydratase: K9M53_12240.
  Pyruvate <=> Phosphoenolpyruvate. ATP + Pyruvate <=> ADP + Phosphoenolpyruvate (R00200, EC 2.7.1.40). Catalysed by pyruvate kinase: pyk (K9M53_05580).
  Pyruvate <=> Acetyl-CoA. Pyruvate + CoA + NAD+ <=> Acetyl-CoA + CO2 + NADH + H+ (R00209, EC 1.2.1.104). Catalysed by pyruvate dehydrogenase E1 component subunit alpha: pdhA (K9M53_09935); pyruvate dehydrogenase E1 component subunit beta: K9M53_11365; dihydrolipoyl dehydrogenase: lpdA (K9M53_10695); pyruvate dehydrogenase E2 component (dihydrolipoyllysine-residue acetyltransferase): K9M53_02005.
  (S)-3-Hydroxybutanoyl-CoA <=> Acetoacetyl-CoA. (S)-3-Hydroxybutanoyl-CoA + NADP+ <=> Acetoacetyl-CoA + NADPH + H+ (R01976, EC 1.1.1.157). Catalysed by 3-hydroxybutyryl-CoA dehydrogenase: K9M53_01900.
  L-Glutamate <=> L-Glutamine. 2 L-Glutamate + NADP+ <=> L-Glutamine + 2-Oxoglutarate + NADPH + H+ (R00114, EC 1.4.1.13). Catalysed by glutamate synthase (NADPH) large chain: gltB; glutamate synthase (NADPH) small chain: K9M53_04870.
  L-Glutamate <=> 2-Oxoglutarate. L-Glutamate + NAD+ + H2O <=> 2-Oxoglutarate + Ammonia + NADH + H+ (R00243, EC 1.4.1.3). Catalysed by glutamate dehydrogenase (NAD(P)+): K9M53_02330.
  2-Oxoglutarate <=> Succinyl-CoA. 2-Oxoglutarate + CoA + NAD+ <=> Succinyl-CoA + CO2 + NADH + H+ (R08549, EC 1.2.1.105). Catalysed by 2-oxoglutarate dehydrogenase E1 component: K9M53_14160; dihydrolipoyl dehydrogenase: lpdA; 2-oxoglutarate dehydrogenase E2 component (dihydrolipoamide succinyltransferase): K9M53_10505, odhB (K9M53_14145).
  L-Glutamate <=> L-Glutamyl-tRNA(Glu). tRNA(Glu) + L-Glutamate + ATP <=> L-Glutamyl-tRNA(Glu) + Diphosphate + AMP (R05578, EC 6.1.1.17). Catalysed by glutamyl-tRNA synthetase: gltX (K9M53_03460).
  L-Glutamyl-tRNA(Glu) <=> (S)-4-Amino-5-oxopentanoate. L-Glutamyl-tRNA(Glu) + NADPH + H+ <=> (S)-4-Amino-5-oxopentanoate + tRNA(Glu) + NADP+ (R04109, EC 1.2.1.70). Catalysed by glutamyl-tRNA reductase: hemA (K9M53_13615).
  (S)-4-Amino-5-oxopentanoate <=> 5-Aminolevulinate. 5-Aminolevulinate <=> (S)-4-Amino-5-oxopentanoate (R02272, EC 5.4.3.8). Catalysed by glutamate-1-semialdehyde 2,1-aminomutase: K9M53_13115, hemL (K9M53_13585).
  5-Aminolevulinate <=> Porphobilinogen. 2 5-Aminolevulinate <=> Porphobilinogen + 2 H2O (R00036, EC 4.2.1.24). Catalysed by porphobilinogen synthase: hemB (K9M53_13590).
  Porphobilinogen <=> Hydroxymethylbilane. 4 Porphobilinogen + H2O <=> Hydroxymethylbilane + 4 Ammonia (R00084, EC 2.5.1.61). Catalysed by hydroxymethylbilane synthase: hemC (K9M53_13610).
  Hydroxymethylbilane <=> Uroporphyrinogen III. Hydroxymethylbilane <=> Uroporphyrinogen III + H2O (R03165, EC 4.2.1.75). Catalysed by uroporphyrinogen-III synthase: K9M53_13605, K9M53_14065.
  Uroporphyrinogen III <=> Precorrin 2. 2 S-Adenosyl-L-methionine + Uroporphyrinogen III <=> 2 S-Adenosyl-L-homocysteine + Precorrin 2 (R03194, EC 2.1.1.107). Catalysed by uroporphyrin-III C-methyltransferase / precorrin-2 dehydrogenase / sirohydrochlorin ferrochelatase: cobA (K9M53_04720).
  Precorrin 2 <=> Sirohydrochlorin. Precorrin 2 + NAD+ <=> Sirohydrochlorin + NADH + H+ (R03947, EC 1.3.1.76). Catalysed by uroporphyrin-III C-methyltransferase / precorrin-2 dehydrogenase / sirohydrochlorin ferrochelatase: cobA.
  3-Phospho-D-glycerate <=> 3-Phosphonooxypyruvate. 3-Phospho-D-glycerate + NAD+ <=> 3-Phosphonooxypyruvate + NADH + H+ (R01513, EC 1.1.1.95). Catalysed by D-3-phosphoglycerate dehydrogenase / 2-oxoglutarate reductase: serA (K9M53_08080), K9M53_14320.
  Glycerone phosphate <=> Methylglyoxal. Glycerone phosphate <=> Methylglyoxal + Orthophosphate (R01016, EC 4.2.3.3). Catalysed by methylglyoxal synthase: K9M53_15210.
  D-Ribose 5-phosphate <=> 5-Phospho-alpha-D-ribose 1-diphosphate. ATP + D-Ribose 5-phosphate <=> AMP + 5-Phospho-alpha-D-ribose 1-diphosphate (R01049, EC 2.7.6.1). Catalysed by ribose-phosphate pyrophosphokinase: K9M53_02565.
  L-Serine <=> O-Acetyl-L-serine. L-Serine + Acetyl-CoA <=> O-Acetyl-L-serine + CoA (R00586, EC 2.3.1.30). Catalysed by serine O-acetyltransferase: K9M53_04710.
  Hydrogen sulfide + O-Acetyl-L-serine <=> Acetate + L-Cysteine. O-Acetyl-L-serine + Hydrogen sulfide <=> L-Cysteine + Acetate (R00897, EC 2.5.1.47). Catalysed by cysteine synthase: cysK (K9M53_04715).
  L-Serine <=> 5,10-Methylenetetrahydromethanopterin. L-Serine + 5,6,7,8-Tetrahydromethanopterin <=> 5,10-Methylenetetrahydromethanopterin + Glycine + H2O (R09099, EC 2.1.2.1). Catalysed by glycine hydroxymethyltransferase: K9M53_02510.
  2-Phospho-D-glycerate <=> 3-Phospho-D-glycerate (R01518, EC 5.4.2.12). Catalysed by 2,3-bisphosphoglycerate-independent phosphoglycerate mutase: gpmI (K9M53_14015).
  alpha-D-Glucose 6-phosphate <=> beta-D-Fructose 6-phosphate (R02740, EC 5.3.1.9). Catalysed by glucose-6-phosphate isomerase: pgi.
  4-Hydroxybenzoate <=> Phenol. 4-Hydroxybenzoate <=> Phenol + CO2 (R01238, EC 4.1.1.61). Catalysed by flavin prenyltransferase: K9M53_12900.
  2-Dehydro-3-deoxy-D-gluconate <=> (4S)-4,6-Dihydroxy-2,5-dioxohexanoate. 2-Dehydro-3-deoxy-D-gluconate + NAD+ <=> (4S)-4,6-Dihydroxy-2,5-dioxohexanoate + NADH + H+ (R01542, EC 1.1.1.127). Catalysed by 2-dehydro-3-deoxy-D-gluconate 5-dehydrogenase: kduD (K9M53_08320).
  L-Aspartate 4-semialdehyde <=> (2S,4S)-4-Hydroxy-2,3,4,5-tetrahydrodipicolinate. L-Aspartate 4-semialdehyde + Pyruvate <=> (2S,4S)-4-Hydroxy-2,3,4,5-tetrahydrodipicolinate + H2O (R10147, EC 4.3.3.7). Catalysed by 4-hydroxy-tetrahydrodipicolinate synthase: dapA (K9M53_09405).
  3-Hydroxypimeloyl-CoA <=> 3-Oxopimeloyl-CoA. 3-Hydroxypimeloyl-CoA + NAD+ <=> 3-Oxopimeloyl-CoA + NADH + H+ (R05305, EC 1.1.1.35). Catalysed by 3-hydroxyacyl-CoA dehydrogenase: K9M53_02445.
  3-Oxopimeloyl-CoA <=> Glutaryl-CoA. 3-Oxopimeloyl-CoA + CoA <=> Glutaryl-CoA + Acetyl-CoA (R05586, EC 2.3.1.16). Catalysed by acetyl-CoA acyltransferase: K9M53_02230.
  Ammonia <=> L-Glutamine. ATP + L-Glutamate + Ammonia <=> ADP + Orthophosphate + L-Glutamine (R00253, EC 6.3.1.2). Catalysed by glutamine synthetase: K9M53_02945, K9M53_12365, K9M53_12370.
  3'-Phosphoadenylyl sulfate <=> Adenylyl sulfate. 3'-Phosphoadenylyl sulfate + H2O <=> Adenylyl sulfate + Orthophosphate (R00508, EC 3.1.3.7). Catalysed by bifunctional oligoribonuclease and PAP phosphatase NrnA: K9M53_09995.
  O-Succinyl-L-homoserine + Hydrogen sulfide <=> L-Homocysteine + Succinate (R01288, EC 2.5.1.-). Catalysed by O-succinylhomoserine sulfhydrylase: K9M53_04795.
  Hydrogen sulfide <=> Polysulfide. n Hydrogen sulfide + n Quinone <=> Polysulfide + n Hydroquinone (R10152, EC 1.8.5.4). Catalysed by sulfide:quinone oxidoreductase: K9M53_06420.
  UDP-glucose <=> UDP-glucuronate. UDP-glucose + H2O + 2 NAD+ <=> UDP-glucuronate + 2 NADH + 2 H+ (R00286, EC 1.1.1.22). Catalysed by UDPglucose 6-dehydrogenase: K9M53_02365.
  Ethanol <=> Acetaldehyde. Ethanol + NADP+ <=> Acetaldehyde + NADPH + H+ (R00746, EC 1.1.1.2). Catalysed by alcohol dehydrogenase (NADP+): K9M53_07165.
  D-Fructose 1-phosphate <=> Glycerone phosphate. D-Fructose 1-phosphate <=> Glycerone phosphate + D-Glyceraldehyde (R02568, EC 4.1.2.13). Catalysed by fructose-bisphosphate aldolase, class II: fbaA.
  D-Glucose 1-phosphate <=> alpha-D-Glucose. D-Glucose 1-phosphate + H2O <=> alpha-D-Glucose + Orthophosphate (R00947, EC 3.1.3.10). Catalysed by glucose-1-phosphatase: K9M53_15760.
  alpha-D-Glucose <=> beta-D-Glucose (R01602, EC 5.1.3.3). Catalysed by aldose 1-epimerase: K9M53_09680.
  beta-D-Glucose <=> D-Glucono-1,5-lactone. beta-D-Glucose + NAD+ <=> D-Glucono-1,5-lactone + NADH + H+ (R01520, EC 1.1.1.47). Catalysed by glucose 1-dehydrogenase: K9M53_00265.
  beta-D-Glucose <=> D-Glucono-1,5-lactone. beta-D-Glucose + NADP+ <=> D-Glucono-1,5-lactone + NADPH + H+ (R01521, EC 1.1.1.47). Catalysed by glucose 1-dehydrogenase: K9M53_00265.
  beta-D-Glucose <=> beta-D-Glucose 6-phosphate. ATP + beta-D-Glucose <=> ADP + beta-D-Glucose 6-phosphate (R01600, EC 2.7.1.2). Catalysed by glucokinase: K9M53_07915.
  alpha-D-Glucose <=> alpha-D-Glucose 6-phosphate. ATP + alpha-D-Glucose <=> ADP + alpha-D-Glucose 6-phosphate (R01786, EC 2.7.1.2). Catalysed by glucokinase: K9M53_07915.
  D-Glucose 1-phosphate <=> alpha-D-Glucose 6-phosphate (R00959, EC 5.4.2.2). Catalysed by phosphoglucomutase: K9M53_07020.
  D-Glucuronate <=> D-Fructuronate (R01482, EC 5.3.1.12). Catalysed by glucuronate isomerase: uxaC.
  Pyridoxamine <=> Pyridoxal. Pyridoxamine + H2O + Oxygen <=> Pyridoxal + Ammonia + Hydrogen peroxide (R01710, EC 1.4.3.5). Catalysed by pyridoxamine 5'-phosphate oxidase: pdxH (K9M53_00870).
  Pyridoxine <=> Pyridoxal. Pyridoxine + Oxygen <=> Pyridoxal + Hydrogen peroxide (R01711, EC 1.4.3.5). Catalysed by pyridoxamine 5'-phosphate oxidase: pdxH.
  L-Homoserine <=> O-Phospho-L-homoserine. ATP + L-Homoserine <=> ADP + O-Phospho-L-homoserine (R01771, EC 2.7.1.39). Catalysed by homoserine kinase: K9M53_04905.
  O-Phospho-L-homoserine <=> L-Threonine. O-Phospho-L-homoserine + H2O <=> L-Threonine + Orthophosphate (R01466, EC 4.2.3.1). Catalysed by threonine synthase: thrC (K9M53_04910), thrC (K9M53_15395).
  L-Threonine <=> Glycine. L-Threonine <=> Glycine + Acetaldehyde (R00751, EC 4.1.2.48). Catalysed by threonine aldolase: K9M53_08945.
  L-Homoserine <=> L-Aspartate 4-semialdehyde. L-Homoserine + NAD+ <=> L-Aspartate 4-semialdehyde + NADH + H+ (R01773, EC 1.1.1.3). Catalysed by bifunctional aspartokinase / homoserine dehydrogenase 1: thrA.
  L-Homoserine <=> L-Aspartate 4-semialdehyde. L-Homoserine + NADP+ <=> L-Aspartate 4-semialdehyde + NADPH + H+ (R01775, EC 1.1.1.3). Catalysed by bifunctional aspartokinase / homoserine dehydrogenase 1: thrA.
  L-Homoserine <=> O-Succinyl-L-homoserine. Succinyl-CoA + L-Homoserine <=> CoA + O-Succinyl-L-homoserine (R01777, EC 2.3.1.46). Catalysed by homoserine O-acetyltransferase/O-succinyltransferase: metX (K9M53_04785).
  Pectin <=> Pectate. Pectin + n H2O <=> n Methanol + Pectate (R02362, EC 3.1.1.11). Catalysed by pectinesterase: K9M53_08310.
  LL-2,6-Diaminoheptanedioate <=> meso-2,6-Diaminoheptanedioate (R02735, EC 5.1.1.7). Catalysed by diaminopimelate epimerase: dapF (K9M53_08975).
  meso-2,6-Diaminoheptanedioate <=> L-Lysine. meso-2,6-Diaminoheptanedioate <=> L-Lysine + CO2 (R00451, EC 4.1.1.20). Catalysed by diaminopimelate decarboxylase: lysA (K9M53_12575).
  D-Allose 6-phosphate <=> D-Allulose 6-phosphate (R09030, EC 5.3.1.6). Catalysed by ribose 5-phosphate isomerase B: rpiB.
  3-Hydroxy-3-(4-methylpent-3-en-1-yl)glutaryl-CoA <=> 7-Methyl-3-oxo-6-octenoyl-CoA. 3-Hydroxy-3-(4-methylpent-3-en-1-yl)glutaryl-CoA <=> 7-Methyl-3-oxo-6-octenoyl-CoA + Acetate (R08090, EC 4.1.3.4). Catalysed by hydroxymethylglutaryl-CoA lyase: K9M53_10600.
  7-Methyl-3-oxo-6-octenoyl-CoA <=> 5-Methylhex-4-enoyl-CoA + Acetyl-CoA. 7-Methyl-3-oxo-6-octenoyl-CoA + CoA <=> 5-Methylhex-4-enoyl-CoA + Acetyl-CoA (R08091, EC 2.3.1.16). Catalysed by acetyl-CoA acyltransferase: K9M53_02230.
  5-Methyl-3-oxo-4-hexenoyl-CoA <=> 3-Methylcrotonyl-CoA. 5-Methyl-3-oxo-4-hexenoyl-CoA + CoA <=> 3-Methylcrotonyl-CoA + Acetyl-CoA (R08095, EC 2.3.1.16). Catalysed by acetyl-CoA acyltransferase: K9M53_02230.
  O-Phospho-L-serine <=> 3-Phosphonooxypyruvate. O-Phospho-L-serine + 2-Oxoglutarate <=> 3-Phosphonooxypyruvate + L-Glutamate (R04173, EC 2.6.1.52). Catalysed by phosphoserine aminotransferase: serC (K9M53_00515).
  2,3,4,5-Tetrahydrodipicolinate <=> (2S,4S)-4-Hydroxy-2,3,4,5-tetrahydrodipicolinate. 2,3,4,5-Tetrahydrodipicolinate + NAD+ + H2O <=> (2S,4S)-4-Hydroxy-2,3,4,5-tetrahydrodipicolinate + NADH + H+ (R04198, EC 1.17.1.8). Catalysed by 4-hydroxy-tetrahydrodipicolinate reductase: dapB (K9M53_03805).
  2,3,4,5-Tetrahydrodipicolinate <=> (2S,4S)-4-Hydroxy-2,3,4,5-tetrahydrodipicolinate. 2,3,4,5-Tetrahydrodipicolinate + NADP+ + H2O <=> (2S,4S)-4-Hydroxy-2,3,4,5-tetrahydrodipicolinate + NADPH + H+ (R04199, EC 1.17.1.8). Catalysed by 4-hydroxy-tetrahydrodipicolinate reductase: dapB.
  2,3,4,5-Tetrahydrodipicolinate <=> N-Succinyl-2-L-amino-6-oxoheptanedioate. Succinyl-CoA + 2,3,4,5-Tetrahydrodipicolinate + H2O <=> CoA + N-Succinyl-2-L-amino-6-oxoheptanedioate (R04365, EC 2.3.1.117). Catalysed by 2,3,4,5-tetrahydropyridine-2,6-dicarboxylate N-succinyltransferase: K9M53_03880.
  N-Succinyl-LL-2,6-diaminoheptanedioate <=> N-Succinyl-2-L-amino-6-oxoheptanedioate. N-Succinyl-LL-2,6-diaminoheptanedioate + 2-Oxoglutarate <=> N-Succinyl-2-L-amino-6-oxoheptanedioate + L-Glutamate (R04475, EC 2.6.1.17). Catalysed by acetylornithine/N-succinyldiaminopimelate aminotransferase: K9M53_11770.
  2-Hydroxy-1,4-benzoquinone <=> Benzene-1,2,4-triol. 2-Hydroxy-1,4-benzoquinone + NADH + H+ <=> Benzene-1,2,4-triol + NAD+ (R05399, EC 1.6.5.7). Catalysed by 2-hydroxy-1,4-benzoquinone reductase: K9M53_03830.
  Benzoylacetyl-CoA <=> Benzoyl-CoA. Benzoylacetyl-CoA + CoA <=> Benzoyl-CoA + Acetyl-CoA (R05506, EC 2.3.1.16). Catalysed by acetyl-CoA acyltransferase: K9M53_02230.
  D-Mannonate <=> 2-Dehydro-3-deoxy-D-gluconate. D-Mannonate <=> 2-Dehydro-3-deoxy-D-gluconate + H2O (R05606, EC 4.2.1.8). Catalysed by mannonate dehydratase: uxuA (K9M53_07455).
  Links (R)-(+)-Citronellal and Citronellate. (R)-(+)-Citronellal + NAD+ + H2O <=> Citronellate + NADH + H+ (R08087, EC 1.2.1.-). Catalysed by citronellol/citronellal dehydrogenase: K9M53_00020.
  Links (S)-(-)-Citronellal and Citronellate. (S)-(-)-Citronellal + NAD+ + H2O <=> Citronellate + NADH + H+ (R08096, EC 1.2.1.-). Catalysed by citronellol/citronellal dehydrogenase: K9M53_00020.
  Links beta-Citronellol and (R)-(+)-Citronellal. beta-Citronellol + NAD+ <=> (R)-(+)-Citronellal + NADH + H+ (R10125, EC 1.1.1.-). Catalysed by citronellol/citronellal dehydrogenase: K9M53_00020.
  Links (-)-Citronellol and (S)-(-)-Citronellal. (-)-Citronellol + NAD+ <=> (S)-(-)-Citronellal + NADH + H+ (R10126, EC 1.1.1.-). Catalysed by citronellol/citronellal dehydrogenase: K9M53_00020.
  3,24-Dioxocholest-4-en-26-oyl-CoA <=> 3-Oxochol-4-en-24-oyl-CoA. 3,24-Dioxocholest-4-en-26-oyl-CoA + CoA <=> 3-Oxochol-4-en-24-oyl-CoA + Propanoyl-CoA (R13467, EC 2.3.1.16). Catalysed by acetyl-CoA acyltransferase: K9M53_02230.
  3,22-Dioxochol-4-en-24-oyl-CoA <=> 3-Oxopregnene-20-carboxyl-CoA. 3,22-Dioxochol-4-en-24-oyl-CoA + CoA <=> 3-Oxopregnene-20-carboxyl-CoA + Acetyl-CoA (R13471, EC 2.3.1.16). Catalysed by acetyl-CoA acyltransferase: K9M53_02230.
  3-[(3aS,4S,5R,7aS)-5-Hydroxy-7a-methyl-1-oxooctahydro-1H-inden-4-yl]-3-oxopropanoyl-CoA <=> (3aS,4S,5R,7aS)-5-Hydroxy-7a-methyl-1-oxooctahydro-1H-indene-4-carboxyl-CoA + Acetyl-CoA. 3-[(3aS,4S,5R,7aS)-5-Hydroxy-7a-methyl-1-oxooctahydro-1H-inden-4-yl]-3-oxopropanoyl-CoA + CoA <=> (3aS,4S,5R,7aS)-5-Hydroxy-7a-methyl-1-oxooctahydro-1H-indene-4-carboxyl-CoA + Acetyl-CoA (R13479, EC 2.3.1.16). Catalysed by acetyl-CoA acyltransferase: K9M53_02230.
  9-Carboxy-6-methyl-3,7-dioxononanoyl-CoA <=> 7-Carboxy-4-methyl-5-oxoheptanoyl-CoA. 9-Carboxy-6-methyl-3,7-dioxononanoyl-CoA + CoA <=> 7-Carboxy-4-methyl-5-oxoheptanoyl-CoA + Acetyl-CoA (R13483, EC 2.3.1.16). Catalysed by acetyl-CoA acyltransferase: K9M53_02230.

## Other genes on the map
  kduI (K9M53_08325): 5-dehydro-4-deoxy-D-glucuronate isomerase [K01815; EC 5.3.1.17]
  K9M53_09195: 2Fe-2S iron-sulfur cluster binding domain-containing protein [K04755]

This pathway is Microbial metabolism in diverse environments - Ferruginibacter albus.
KEGG pathway fei01120
Class: Pathway map

## Modules complete in this genome
  Pentose phosphate pathway (Pentose phosphate cycle) (M00004)
  Pentose phosphate pathway, oxidative phase, glucose-6P => ribulose-5P (M00006)
  Pentose phosphate pathway, non-oxidative phase, fructose-6P => ribose-5P (M00007)
  Galacturonate degradation, bacteria, galacturonate => pyruvate + glyceraldehyde-3P (M00631)
  CAM (Crassulacean acid metabolism), dark (M00168)
